One subsystem of lane122s000539_shovill (franciscozorrilla/soil_auxo), a genome-scale metabolic model of an organism or community that the file does not name: 9 reactions and 1 gene.
The model file names no subsystems; reactions are grouped by the subsystem or pathway that their identifiers have in BiGG, VMH, KEGG or MetaCyc, so a group may be only a fragment of its pathway.

1. Fatty acid  CoA ligase  pentanoate
   ATP + CoA + Pentanoate -> AMP + Diphosphate + Pentanoyl-CoA  (cytosol)

2. PLCD
   H2O + Phosphatidyl 1D myo inositol -> 1,2-Diacyl-sn-glycerol (dihexadecanoyl, n-C16:0) + H+ + 1D-myo-Inositol 1-phosphate  (cytosol)

3. Fatty acid oxidation (octadecanoate)
   ATP + 9 CoA + 8 FAD + 8 H2O + 8 NAD+ + Octadecanoate (n-C18:0) -> 9 Acetyl-CoA + AMP + 8 FADH2 + 8 H+ + 8 NADH + Diphosphate  (cytosol)

4. Fatty acid synthase  n C80   lumped reaction, EC 2.3.1.85
   Acetyl-CoA + 8 H+ + 3 Malonyl CoA + 6 NADPH -> 3 CO2 + 4 CoA + 2 H2O + 6 NADP+ + Octanoate (n-C8:0)  (cytosol)
   Genes: contig00006_135

5. Fatty acid synthase  n C100, EC 2.3.1.85
   3 H+ + Malonyl CoA + 2 NADPH + Octanoate (n-C8:0) -> CO2 + CoA + Decanoate (n-C10:0) + H2O + 2 NADP+  (cytosol)
   Genes: contig00006_135

6. Fatty acid synthase  n C120, EC 2.3.1.85
   Decanoate (n-C10:0) + 3 H+ + Malonyl CoA + 2 NADPH -> CO2 + CoA + Dodecanoate (n-C12:0) + H2O + 2 NADP+  (cytosol)
   Genes: contig00006_135

7. Fatty acid synthase  n C140, EC 2.3.1.85
   Dodecanoate (n-C12:0) + 3 H+ + Malonyl CoA + 2 NADPH -> CO2 + CoA + H2O + 2 NADP+ + Tetradecanoate (n-C14:0)  (cytosol)
   Genes: contig00006_135

8. Fatty acid synthase  n C160, EC 2.3.1.85
   3 H+ + Malonyl CoA + 2 NADPH + Tetradecanoate (n-C14:0) -> CO2 + CoA + H2O + Hexadecanoate (n-C16:0) + 2 NADP+  (cytosol)
   Genes: contig00006_135

9. Fatty acid synthase  n C180, EC 2.3.1.85
   3 H+ + Hexadecanoate (n-C16:0) + Malonyl CoA + 2 NADPH -> CO2 + CoA + H2O + 2 NADP+ + Octadecanoate (n-C18:0)  (cytosol)
   Genes: contig00006_135

Subsystem: Fatty Acid Metabolism